AGORA2 Escherichia coli BCE019 MS 13: Phenylpropanoid biosynthesis
Organism: Escherichia coli BCE019 MS 13
4 reactions and 2 genes.

1. Coniferyl aldehyde:NADP oxidoreductase (CALDHOR)
   Coniferaldehyde + H2O + NADP+ <-> Ferulate + 2 H+ + NADPH  (cytosol)
   Genes: ECBCE019MS13_RS17585 or WP_001698270.1

2. Coniferyl aldehyde:NAD oxidoreductase (CALDOR)
   Coniferaldehyde + H2O + NAD+ <-> Ferulate + 2 H+ + NADH  (cytosol)
   Genes: ECBCE019MS13_RS17585 or WP_001698270.1

3. sinapoyl aldehyde:NADP oxidoreductase (SALDOR)
   H2O + NADP+ + Sinapaldehyde <-> 2 H+ + NADPH + Sinapate  (cytosol)
   Genes: WP_001698270.1 or ECBCE019MS13_RS17585

4. sinapoyl aldehyde:NAD oxidoreductase (SPLALDOR)
   H2O + NAD+ + Sinapaldehyde <-> 2 H+ + NADH + Sinapate  (cytosol)
   Genes: ECBCE019MS13_RS17585 or WP_001698270.1